SRR9205770.asm1 (Gibbons-Lab/2021_microbiome_course_data): Metabolite Repair
Organism: an organism or community that the file does not name
8 reactions and 2 genes.
The model file names no subsystems; reactions are grouped by the subsystem or pathway that their identifiers have in BiGG, VMH, KEGG or MetaCyc, so a group may be only a fragment of its pathway.

1. NADH hydratase (NADHHR)
   H2O + NADH -> (R)-NADHX  (cytosol)
   Genes: k141_61_18 (can also be spontaneous)

2. NADHX epimerase (NADHXE)
   Adenosine 5'-(3-{5-[(2S)-5-carbamoyl-2-hydroxy-3,4-dihydropyridin-1-yl]-5-deoxy-?-D-ribofuranosyl} dihydrogen diphosphate) <-> (R)-NADHX  (cytosol)
   Genes: k141_70_47

3. NADH hydratase (NADHHS)
   H2O + NADH -> Adenosine 5'-(3-{5-[(2S)-5-carbamoyl-2-hydroxy-3,4-dihydropyridin-1-yl]-5-deoxy-?-D-ribofuranosyl} dihydrogen diphosphate)  (cytosol)
   Genes: k141_61_18 (can also be spontaneous)

4. NADHX dehydratase (NADHXD)
   ADP + Adenosine 5'-(3-{5-[(2S)-5-carbamoyl-2-hydroxy-3,4-dihydropyridin-1-yl]-5-deoxy-?-D-ribofuranosyl} dihydrogen diphosphate) -> AMP + H+ + NADH + Phosphate  (cytosol)
   Genes: k141_70_47

5. NADPH hydratase (NADPHHR)
   H2O + NADPH -> (R)-NADPHX  (cytosol)
   Genes: k141_61_18 (can also be spontaneous)

6. NADPHX epimerase (NADPHXE)
   (R)-NADPHX <-> (S)-NADPHX  (cytosol)
   Genes: k141_70_47

7. NADPHX dehydratase (NADPHXD)
   ADP + (S)-NADPHX -> AMP + H+ + NADPH + Phosphate  (cytosol)
   Genes: k141_70_47

8. NADPH hydratase (NADPHHS)
   H2O + NADPH -> (S)-NADPHX  (cytosol)
   Genes: k141_61_18 (can also be spontaneous)

Genes: k141_61_18, k141_70_47